One subsystem of AGORA2 Escherichia coli MP021017 9, a genome-scale metabolic model of Escherichia coli MP021017 9, version 2.01: 581 reactions and 112 genes.

1. Demand for ATP, Cytosolic
   ATP + H2O -> ADP + H+ + phosphate  (cytosol)

2. DNA replication
   -> DNA replication  (cytosol)
   Genes: (ECMP0210179_RS17480 or WP_000918827.1) and ECMP0210179_RS17230 and ECMP0210179_RS20890 and ECMP0210179_RS22110 and (WP_000290789.1 or ECMP0210179_RS24235 or ECMP0210179_RS22820) and unknown gene and ECMP0210179_RS03345 and unknown gene and (ECMP0210179_RS20880 or WP_000072067.1) and ECMP0210179_RS13285 and ECMP0210179_RS01440 and (ECMP0210179_RS20895 or WP_000059111.1) and ECMP0210179_RS21470 and (ECMP0210179_RS12440 or WP_001685218.1) and unknown gene and ECMP0210179_RS05705 and unknown genes and ECMP0210179_RS17295 and ECMP0210179_RS06705 and ECMP0210179_RS02610 and unknown gene

3. Protein biosynthesis
   -> Protein biosynthesis  (cytosol)
   Genes: ECMP0210179_RS00615 and unknown gene and ECMP0210179_RS15250 and ECMP0210179_RS20020 and ECMP0210179_RS18865 and ECMP0210179_RS10350 and unknown gene and ECMP0210179_RS20900 and ECMP0210179_RS02860 and ECMP0210179_RS04790 and ECMP0210179_RS09530 and ECMP0210179_RS22115 and ECMP0210179_RS03355 and ECMP0210179_RS24100 and ECMP0210179_RS13985 and ECMP0210179_RS11805 and ECMP0210179_RS22405 and (WP_001402578.1 or ECMP0210179_RS18585) and ECMP0210179_RS22415 and ECMP0210179_RS14725 and ECMP0210179_RS23810 and ECMP0210179_RS18620 and ECMP0210179_RS08880 and ECMP0210179_RS18300 and unknown gene and (ECMP0210179_RS23415 or ECMP0210179_RS16400) and ECMP0210179_RS18710 and ECMP0210179_RS18730 and ECMP0210179_RS09545 and ECMP0210179_RS18635 and ECMP0210179_RS18670 and unknown gene and ECMP0210179_RS18630 and ECMP0210179_RS18665 and ECMP0210179_RS18860 and ECMP0210179_RS18640 and ECMP0210179_RS01365 and ECMP0210179_RS18735 and ECMP0210179_RS18745 and ECMP0210179_RS09555 and ECMP0210179_RS18675 and ECMP0210179_RS23795 and ECMP0210179_RS20015 and ECMP0210179_RS17475 and ECMP0210179_RS18295 and ECMP0210179_RS18645 and ECMP0210179_RS18750 and ECMP0210179_RS09540 and ECMP0210179_RS20435 and ECMP0210179_RS18100 and ECMP0210179_RS18740 and ECMP0210179_RS18725 and ECMP0210179_RS18695 and ECMP0210179_RS18690 and ECMP0210179_RS18720 and ECMP0210179_RS18095 and ECMP0210179_RS13225 and ECMP0210179_RS18700 and ECMP0210179_RS01460 and ECMP0210179_RS05655 and ECMP0210179_RS18755 and ECMP0210179_RS18705 and ECMP0210179_RS23805 and ECMP0210179_RS17980 and ECMP0210179_RS20440 and ECMP0210179_RS04600 and ECMP0210179_RS10480 and ECMP0210179_RS18715 and ECMP0210179_RS00630 and ECMP0210179_RS09525 and ECMP0210179_RS19080 and ECMP0210179_RS18680 and ECMP0210179_RS18660 and ECMP0210179_RS18685 and ECMP0210179_RS18655 and ECMP0210179_RS22410 and ECMP0210179_RS14740

4. RNA transcription
   -> RNA transcription  (cytosol)
   Genes: ECMP0210179_RS14530 and unknown genes and ECMP0210179_RS22425 and (WP_000239730.1 or ECMP0210179_RS20905) and (ECMP0210179_RS18000 or WP_001031057.1) and ECMP0210179_RS12900 and ECMP0210179_RS18625 and ECMP0210179_RS17430 and ECMP0210179_RS14730 and (WP_001410254.1 or ECMP0210179_RS17485 or WP_001430948.1 or ECMP0210179_RS10660) and ECMP0210179_RS22420

Boundary reactions, cytosol, leaves the system: 4-Hydroxy-benzyl alcohol; 5-deoxyribose; 5-Methylthio-D-ribose; S-Adenosyl-4-methylthio-2-oxobutanoate; glycolaldehyde; Hydroquinone; Sodium; Biotin; 5-Deoxyadenosine; glycine betaine; KDO(2)-lipid IV(A) with laurate; [ThiS protein].

Boundary reactions, cytosol, both ways: 4,5-dihydroxy-2,3-pentanedione; Produced biomass; 5,6-Dimethylbenzimidazole; Sulfur; Thiocarboxy-[ThiS protein].

Boundary reactions, extracellular space, both ways: 1,5-Diaminopentane; 1-hydroxy S-ibuprofen; 1-hydroxy S-ibuprofen-glucuronide; 1-OH-midazolam-glucuronide; 1-OH-midazolam; 2-Dehydro-3-deoxy-D-gluconate; 2-Demethylmenaquinone 8; 2-hydroxy-atorvastatin-acid / ortho-hydroxy-atorvastatin acid; 2-hydroxy-atorvastatin-acyl-glucuronide; 2-hydroxy-atorvastatin-lactone / ortho-hydroxy-atorvastatin lactone; 2-hydroxy-atorvastatin-lactone-glucuronide; 2-hydroxy-S-ibuprofen; 2-hydroxy S-ibuprofen-glucuronide; 2-Hydroxyphenylacetate; 2-Oxobutanoate; 2-Hydroxycarbamazepine; 2-Hydroxy Carbamazepine Glucuronide; 2-Hydroxymetronidazole; 2-Hydroxymetronidazole Glucuronide; (3,4-dihydroxyphenyl)acetate; L-dopa; 3-hydroxy S-ibuprofen; 3-hydroxy S-ibuprofen-glucuronide; 3-Hydroxyphenylacetate; 3-methoxy-acetaminophen; 3-Hydroxycarbamazepine; 3-Hydroxy Carbamazepine Glucuronide; 3-Hydroxydesloratadine; 3-Hydroxydesloratadine Glucuronide; 3-Hydroxy N-Desethylamiodarone (3-Hydroxy_MDEA) (M8); 3-Hydroxy N-Desethylamiodarone Glucuronide (3-Hydroxy_MDEA_Glc) (M15); 3-Hydroxymorphinan; 3-Hydroxymorphinan O-Glucuronide; 4-Aminobutanoate; 4-Aminobenzoate; 4-Dehydroxytempol; 4-Dehydroxytempol 1-O-Glucuronide; 4-OH-midazolam-glucuronide; 4-Hydroxydiclofenac; 4-Hydroxydiclofenac Glucuronide; 4-Hydroxybenzyl Ketoprofen; 4-Hydroxybenzyl Ketoprofen Glucuronide; 4-Hydroxy Levamisole (M1); 4-Hydroxy Levamisole Glucuronide; 4-Hydroxymethamphetamine; 4-Hydroxymethamphetamine Glucuronide; 4-Hydroxypropanolol; 4-Hydroxypropranolol Glucuronide; 4-Hydroxytriazolam; 4-Hydroxy Triazolam Glucuronide; 4-Hydroxyvoriconazole; 4-Hydroxyvoriconazole Glucuronide; 4-OH-midazolam; 5-Aminosalicylic Acid (Mesalamine); 5-Fluorouracil; 5-Methyltetrahydrofolate; 5-Hydroxy-Sulfapyridine; 5-Hydroxy-Sulfapyridine-O-Glucuronide; 5-hydroxy-fluvastatin; 5-hydroxy-fluvastatin-glucuronide; 6-beta-OH-gliclazide; 6-beta-OH-gliclazide-glucuronide; 6-hydroxy-fluvastatin; 6-hydroxy-fluvastatin-glucuronide; 7-Aminoclonazepam; 7-beta-OH-gliclazide; 7-beta-OH-gliclazide-glucuronide; 7-Dehydrochenodeoxycholate; 3alpha,12alpha-Dihydroxy-7-oxo-5beta-cholanate; 7-hydroxy-Efavirenz; 7-hydroxy-Efavirenz Glucuronide; 8,14-Dihydroxyefavirenz; 8,14-Dihydroxyefavirenz Glucuronide; 8-hydroxy-Efavirenz; 8-hydroxy-Efavirenz Glucuronide; chenodeoxycholate; L-cysteate(1-); N-Hydroxylated Phenacetin; N-Hydroxylated Phenacetin Glucuronide; R-6-Hydroxywarfarin; R-6-Hydroxywarfarin Glucuronate; R-7-Hydroxywarfarin; R-7-Hydroxy Warfarin Glucuronate; R-8-Hydroxywarfarin; R-8-Hydroxywarfarin Glucuronate; S-4-Hydroxywarfarin; S-4-Hydroxywarfarin Glucuronate; S-6-Hydroxywarfarin; S-6-Hydroxywarfarin Glucuronate; Acetate; N-Acetyl-5-Aminosalicylic Acid; Acetyl 4-Aminobenzoylglycine; Acetyl 4-Aminobenzoylglycine Glucuronide; Acetoacetate; Acetaldehyde; N-acetyl-D-glucosamine; N-Acetylisoniazid; acetaminophen/ paracetamol; Acetaminophen Glucuronide; Acetaminophen glucuronide; Adenosine; Adenosylcobalamin; 2-Oxoglutarate; D-alanine; L-alanine; L-alanyl-L-aspartate; L-alanyl-L-glutamine; L-alanyl-L-glutamate; L-alanylglycine; L-alanyl-L-histidine; L-alanyl-L-leucine; L-alanyl-L-threonine; Allantoin; 4-Hydroxyalprazolam; 4-Hydroxyalprazolam Glucuronide; Alpha-Hydroxyalprazolam; Alpha-Hydroxyalprazolam Glucuronide; Desmethylalfentanil (AM14); Desmethylalfentanil Glucuronide (AM14 Glucuronide); AM1c (cyclosporine); AM1c-glucuronide (cyclosporine); N-(4-Hydroxyphenyl)Propanamide (AM5); N-(4-Hydroxyphenyl)Propanamide Glucuronide (AM5 Glucuronide); Desmethylnoralfentanil (AM6); Desmethylnoralfentanil Glucuronide (AM6 Glucuronide); Amiodarone; Carboxylamiodarone (M12); Carboxylamiodarone Glucuronide (M19); Amiodarone Glucuronide (M16); 4-Aminobenzoylglycine; 4-Aminobenzoylglycine Glucuronide; Oxidation Product Of M3 M6; Amantadine M6 Glucuronide; 7-Amino Nitrozepam; L-arabinose; Arbutin; L-arginine; L-asparagine; arsenite; arsenate; L-aspartate; atorvastatin-acid; atorvastatin-acyl-glucuronide / G2; atorvastatin-ether-glucuronide -G1; atorvastatin-lactone; atorvastatin-lactone-ether-glucuronide / G3; (Bis-(P-Hydroxyphenyl)-Pyridyl-2-Methane; Bis-(P-Hydroxy-Phenyl)-Pyridyl-2-Methane Glucuronide; BILR 355; BILR M10.

Boundary reactions, extracellular space, both ways: BILR M12; BILR M14; BILR M15; BILR M16; BILR M7; Bosentan; Bosentan Glucuronide; Biotin; Butyrate; butanesulfonate; benzoate; Benzoic Acid Glucuronide; Benzamide; calcium(2+); S-carboxy ibuprofen; S-carboxy ibuprofen glucuronide; Cob(I)alamin; Cob(II)alamin; Carbamazepine; Carbamazepine Glucuronide; Cadmium; CD6168; CD6168 Glucuronide; L-cysteinylglycine; Chloramphenicol; Chloramphenicol 3-Glucuronide; Choline; Cholate; Citrate; Chloride; Celecoxib; Carboxycelecoxib; Carboxycelecoxib Glucuronide; Celecoxib Glucuronide; Clopidogrel Carboxylic Acid; Clopidogrel Acyl-Beta-D-Glucuronide; Carbon dioxide; Co2+; L-Carnitine; cerivastatin-M1; cerivastatin-M23; cytosine; crotonobetaine; Cu2+; cerivastatin-M1-glucuronide; cerivastatin-M23-glucuronide; Cytidine; Clonazepam; Deaminated Amiodarone (M5); Deaminated Amiodarone Glucuronide (M14); 2-deoxyadenosine; Diclofenac; Diclofenac Acyl Glucuronide; deoxycholic acid; Deoxycytidine; Di-N-Desethylamiodarone (DDEA); Di-N-Desethylamiodarone Glucuronide Conjugate (DDEA_Glc); Desmethylastemizole; Desmethylastemozole Glucuronide; Gemcitabine; 2,2-Difluorodeoxyuridine; glycochenodeoxycholate; Deoxyguanosine; 5,6-Dihydro-5-fluorouracil; 2,3-dihydroxicinnamic acid; 3-(2,3-Dihydroxyphenyl)propanoate; Digoxin; Digoxin 16-Glucuronide; Deoxyinosine; Deleobuvir; Deleobuvir Glucuronide; Dimethylamine; Dimethyl sulfide; Dimethyl sulfoxide; 5-O-Desmethyl Donepezil; 6-O-Desmethyldonepezil; Donepezil Metabolite M11; Donepezil Metabolite M12; Donepezil Metabolite M13; Donepezil Metabolite M14; Donepezil Metabolite M9; Etravarine Dihydroxylated (M4, M5, M6); Etravarine Dihydroxylated Glucuronide; Dihydroxyvoriconazole; Dihydroxyvoriconazole Glucuronide; Dopamine; 2-deoxy-D-ribose; Deoxyuridine; Dextrorphan; Dextrorphan O-Glucuronide; Efavirenz; Efavirenz Glucuronide; Eltrombopag; Eltrombopag Glucuronide (M2); Eltrombopag M3 (Glucuronide Conjugate); Eltrombopag M4 (Glucuronide Conjugate); Estradiol c; 17beta-estradiol 3-glucosiduronic acid; Estriol c; 16-Glucuronide-estriol; Estrone cytosol; estrone 3-glucosiduronic acid; Ethanolamine; ethanesulfonate; Ethanol; Ezetimibe; Ezetimibe Glucuronide; formaldehyde; 5-Fluorocytosine; Fe2+; Fe3+; Ferrichrome; Folate; Formate; D-Fructose; D-Fructuronate; L-Fucose 1-phosphate; Fumarate; fluvastatin; fluvstatin-glucuronide; des-isopropyl-dihydro-fluvastatin-tetranor; des-isopropyl-dihydro-fluvastatin-tetranor-glucuronide; D-Glucose 6-phosphate; D-Galactose; D-Galactarate; D-Galactonate; galactitol; D-Galacturonate; D-Glucosamine; gamma-butyrobetaine; glycocholate; glucuronide-conjugate of 3-methoxy-acetaminophen; D-glucose; D-gluconate; D-glucarate(2-); D-glucuronate; L-glutamine; Galantamine; Galantamine Glucuronide; L-glutamate; Glycine; Glycyl-L-asparagine; Glycyl-L-aspartate; glycine betaine; Glycerol; Glycerol 3-phosphate; Gly-Cys; Glycyl-L-glutamine; Glycyl-L-glutamate; Glycylleucine.

Boundary reactions, extracellular space, both ways: Glycyl-L-methionine; Glycylphenylalanine; Glycylproline; Glycyl-L-tyrosine; Gemfibrozil; Gemfibrozil 1-O-Beta-Glucuronide; Gemfibrozil M1 (4-Ring Hydroxylated Metabolite); Gemfibrozil M2 (Benzyl Alcohol Metabolite); Gemfibrozil M3 (Benzoic Acid Metabolite); M3 Glucuronide; M2 Glucuronide; M1 Glucuronide; Guanosine; glucuronide-thiomethyl-acetaminophen conjugate; proton; Hydrogen; Water; Hexadecanoate (n-C16:0); hexanesulfonate; Hg2+; L-histidine; Hesperetin; Hesperetin 3,7-Diglucuronide; Hesperetin 3-O-Glucuronide (Aglycone Of Hesperidin); Hesperetin 3-O-Sulfate; Hesperetin 3-O-Glucuronide 7-Sulfate; Hesperetin 7-O-Glucuronide (Aglycone Of Hesperidin); Hesperetin 7-O-Sulfate; Hesperetin 7-O-Glucuronide 3-Sulfate; Hypoxanthine; ibuprofen-S; ibuprofen acyl glucuronide; L-Idonate; L-isoleucine; Indomethacin; Indomethacin Glucuronide; indole-3-acetate; Indole; Inosine; Indinavir; Indanyl Glucuronide M1; Isethionic acid; Isoniazid; Isosorbide 5-Mononitrate; Isosorbide 5-Mononitrate 2-Beta-D-Glucuronide; potassium; Ketoprofen (2-(3-Benzoylphenyl)Propionic Acid); Ketoprofen Glucuronide; D-lactate; L-lactate; Lactulose; Lactose; L-leucine; Losartan-E3174/ losartan-M6; Losartan; Losartan-N1-glucuronide; Losartan-M4 (glucuronide derivative); Losartan-N2-glucuronide / Losartan-M7; L-lysine; L-malate; Maltose; Maltohexaose; maltotriose; D-Mannose; D-Mannose 6-phosphate; mannotriose (beta-1,4); Midazolam; Midazolam Glucuronide; Midazolam-Glucuronide; Melibiose; methanol; D-Methionine; L-methionine; L-methionyl-L-alanine; L-methionine-R-sulfoxide; L-Methionine Sulfoxide; magnesium; Misonidazole; Misonidazole Glucuronide; Mn2+; D-Mannitol; 3-(n-Morpholino)Propanesulfonic Acid; Menaquinone 7; Menaquinone 8; Morphine; Morphine 3-Glucuronide; Morphine 6-Glucuronide; methanesulfonate; Metronidazole; Metronidazole Beta-D-Glucuronide; Sodium; Nicotinate; Nicotinamide; Nitrosochloramphenicol; Ammonium; NMN; Nitrite; Nitrate; Nisoldipine (M5); Nisoldipine (M5) Glucuronide; Norverapamil; Norverapamil Glucuronide; Nitrazepam, Benzalin, Neozepam; O2; octadecanoate (n-C18:0); O-Desmethylepigalantamine; O-Desmethylepigalantamine Glucuronide; O-Desmethylgalantamine; O-Desmethylgalantamine Glucuronide; Etravarine Monohydroxylated (M1, M2, M3); Etravarine Monohydroxylated Glucuronide (M7); P-Hydroxyphenobarbital; Phenobarbital O-Glucuronide; Ornithine; oxalate(2-); phenylacetate; Lead; p-Cresol; L-phenylalanine; Protoheme; p-hydroxyphenylpropionic acid; 3-(3-Hydroxyphenyl)Propionate Glucuronide; Phenacetin Glucuronide; hydrogenphosphate; Pimelate; (R)-Pantothenate; Propionate; Diphosphate; Phenylpropanoate; L-proline; Probenecid; Probenecid Acyl Beta-D-Glucuronide; Prontosil; Prontosil Glucuronide; Propranolol; Propranolol Glucuronide; Paroxetine Mi; Paroxetine Mii; Paroxetine Mii Glucuronide; Paroxetine Mi Glucuronide; Putrescine; pitavastatin; pitavastatin-glucuronide; pravastatin; pravastatin glucuronide; Pyridoxamine; Pyridoxal; Pyridoxine; R406; Lactam N-Glucuronide Of R406.

Boundary reactions, extracellular space, both ways: R529; Glucuronide R529; R788 (Fostamatinib); Regorafenib; regorafenib-N-ß-glucuronide; Repaglinide; Repaglinide Acyl-Beta-D-Glucuronide; D-ribose; Riboflavin; SKF 104557 (N-Despropyl Ropinirole); SKF 104557 Carbamyl Glucuronide; SKF 96990; SKF 96990 Glucuronide; Hydroxy Ropinirole; SKF 89124 Glucuronide; rosuvastatin; rosuvastatin-glucuronide; Salicin; Sb-611855 (Intermediate Of M3); Sb_Y (Intermediate Of M4); D-glucitol; SCH 488128; SCH 57871; SCH 57871 Glucuronide; selenate; selenite; D-serine; L-serine; Nw 1689 (N-Dealkylated Safinamide); Nw 1689 Acyl Glucuronide; Sulfathiazole; Sulfathiazole Glucuronide; Siroheme; simvastatin-acyl-glucuronide; 2-Sulfamoylacetylphenol; 2-Sulfamoylacetylphenol Glucuronide; simvastatin dihydroxy acid form; SN-38; SN38 glucuronide; sulfate; Spermidine; Sulfinpyrazone; Sulfinpyrazone Glucuronide; Sulfinpyrazone Sulfone; Sulfinpyrazone Sulfone Glucuronide; Sitagliptin; Sitagliptin M3 (Ether Glucuronide Conjugate Of A Hydroxylated Derivative); Sitagliptin M4 (N-Carbomyl Glucuronide Conjugate); Stachyose; Succinate; Sucrose; sulfoacetate; D-Tagaturonate; N-(2-Methyl-3-Chlorophenyl)-Anthranilic Acid; Taurine; taurocholate; taurochenodeoxycholate; Taurodeoxycholic acid; Troglitazone; Troglitazone Glucuronide; 5,6,7,8-Tetrahydrofolate; Thiamin; L-threonine; thiomethyl-sulphoxide-conjugate-acetaminophen; Thymidine; Tolfenamic Acid; Tolfenamic Acid 1A; Tolfenamic Acid 1B; Tolfenamic Acid 1X; Tolfenamic Acid 2; Tolfenamic Acid 2A; Tolfenamic Acid 3; Tolfenamic Acid 4; N-(2-Hydroxymethyl-3-Chlorophenyl)-Anthranilic Acid; N-(2-Hydroxymethyl-3-Chloro-4-Hydroxyphenyl)-Anthranilic Acid; N-(2-Formyl-3-Chlorophenyl) Anthranilic Acid; N-(2-Methyl-3- Chloro-4-Hydroxyphenyl)-Anthranilic Acid; Tolfenamic Acid M4A; N-(2-Methyl-3-Chloro-5-Hydroxyphenyl)-Anthranilic Acid; Tolfenamic Acid M5A; Tolfenamic Acid M5B; N-(2-Carboxy-3-Chlorophenyl)-Anthranilic Acid; N-(2-Methyl-3-Chloro-4-Metoxyphenyl)-Anthranilic Acid; Telmisartan; Telmisartan Glucuronide; trimethylamine; thiomethyl-conjugate-acetaminophen; Trimethylamine N-oxide; Tolcapone; Tolcapone N-Acetyl Amino Metabolite; Tolcapone N-Acetyl Amino Glucuronide; Tolcapone Amine Derivative; Tolcapone Amine Glucuronide; Tolcapone 3-Beta-D-Glucuronide; Tempol 1-O-Glucuronide And 4-O-Glucoside; Tempol 4-O-Glucoside; Tempol 4-O-Glucuronide; Tempol Hydroxylamine; Trehalose; L-tryptophan; thiomethyl-sulphoxide-acetaminophen-glucuronide; thiosulfate(2-); tetradecanoate (n-C14:0); L-tyrosine; uracil; Uridine; L-valine; Xanthine; aldehydo-D-xylose; Zinc.

Genes: ECMP0210179_RS17480, WP_000918827.1, ECMP0210179_RS17230, ECMP0210179_RS20890, ECMP0210179_RS22110, WP_000290789.1, ECMP0210179_RS24235, ECMP0210179_RS22820, ECMP0210179_RS03345, ECMP0210179_RS20880, WP_000072067.1, ECMP0210179_RS13285, ECMP0210179_RS01440, ECMP0210179_RS20895, WP_000059111.1, ECMP0210179_RS21470, ECMP0210179_RS12440, WP_001685218.1, ECMP0210179_RS05705, ECMP0210179_RS17295, ECMP0210179_RS06705, ECMP0210179_RS02610, ECMP0210179_RS00615, ECMP0210179_RS15250, ECMP0210179_RS20020, ECMP0210179_RS18865, ECMP0210179_RS10350, ECMP0210179_RS20900, ECMP0210179_RS02860, ECMP0210179_RS04790, ECMP0210179_RS09530, ECMP0210179_RS22115, ECMP0210179_RS03355, ECMP0210179_RS24100, ECMP0210179_RS13985, ECMP0210179_RS11805, ECMP0210179_RS22405, WP_001402578.1, ECMP0210179_RS18585, ECMP0210179_RS22415, ECMP0210179_RS14725, ECMP0210179_RS23810, ECMP0210179_RS18620, ECMP0210179_RS08880, ECMP0210179_RS18300, ECMP0210179_RS23415, ECMP0210179_RS16400, ECMP0210179_RS18710, ECMP0210179_RS18730, ECMP0210179_RS09545, ECMP0210179_RS18635, ECMP0210179_RS18670, ECMP0210179_RS18630, ECMP0210179_RS18665, ECMP0210179_RS18860, ECMP0210179_RS18640, ECMP0210179_RS01365, ECMP0210179_RS18735, ECMP0210179_RS18745, ECMP0210179_RS09555, ECMP0210179_RS18675, ECMP0210179_RS23795, ECMP0210179_RS20015, ECMP0210179_RS17475, ECMP0210179_RS18295, ECMP0210179_RS18645, ECMP0210179_RS18750, ECMP0210179_RS09540, ECMP0210179_RS20435, ECMP0210179_RS18100, ECMP0210179_RS18740, ECMP0210179_RS18725, ECMP0210179_RS18695, ECMP0210179_RS18690, ECMP0210179_RS18720, ECMP0210179_RS18095, ECMP0210179_RS13225, ECMP0210179_RS18700, ECMP0210179_RS01460, ECMP0210179_RS05655, ECMP0210179_RS18755, ECMP0210179_RS18705, ECMP0210179_RS23805, ECMP0210179_RS17980, ECMP0210179_RS20440, ECMP0210179_RS04600, ECMP0210179_RS10480, ECMP0210179_RS18715, ECMP0210179_RS00630, ECMP0210179_RS09525, ECMP0210179_RS19080, ECMP0210179_RS18680, ECMP0210179_RS18660, ECMP0210179_RS18685, ECMP0210179_RS18655, ECMP0210179_RS22410, ECMP0210179_RS14740, ECMP0210179_RS14530, ECMP0210179_RS22425, WP_000239730.1, ECMP0210179_RS20905, ECMP0210179_RS18000, WP_001031057.1, ECMP0210179_RS12900, ECMP0210179_RS18625, ECMP0210179_RS17430, ECMP0210179_RS14730, WP_001410254.1, ECMP0210179_RS17485, WP_001430948.1, ECMP0210179_RS10660, ECMP0210179_RS22420

Subsystem: Exchange/demand reaction